Path2Models BMID000000142261: Glycerophospholipid metabolism
Organism: Chlamydia psittaci MN
9 reactions and 10 genes.
The model assigns no subsystems; reactions are grouped by the KEGG pathway of their KEGG reaction, so a group may be only a fragment of its pathway. Arrows are two-way because the pipeline did not curate directions.

- H(+) + CMP + 3-sn-phosphatidyl-L-serine <-> a CDP-diacylglycerol + L-serine in the intracellular. CDP-diacylglycerol:L-serine 3-phosphatidyltransferase (EC 2.7.8.8), encoded by B599_0833. KEGG R01800.
- H(+) + diphosphate(3-) + a CDP-diacylglycerol <-> H(+) + a 1,2-diacylglycerol-3-phosphate + CTP(3-) in the intracellular. CTP:phosphatidate cytidyltransferase (EC 2.7.7.41), encoded by B599_0198. KEGG R01799.
- a 1,2-diacylglycerol-3-phosphate + CoA <-> 1-acyl-sn-glycerol 3-phosphate + acyl-CoA in the intracellular. acyl-CoA:1-acyl-sn-glycerol-3-phosphate 2-O-acyltransferase (EC 2.3.1.51), encoded by B599_0196 or B599_0899. KEGG R02241.
- CoA + 1-acyl-sn-glycerol 3-phosphate <-> acyl-CoA + sn-glycerol 3-phosphate(2-) in the intracellular. acyl-CoA:sn-glycerol-3-phosphate 1-O-acyltransferase (EC 2.3.1.15), encoded by B599_0862 or B599_0866. KEGG R00851.
- H(+) + NADH(2-) + glycerone phosphate <-> sn-glycerol 3-phosphate(2-) + NAD(+) in the intracellular. sn-Glycerol-3-phosphate:NAD+ 2-oxidoreductase (EC 1.1.1.261, 1.1.1.8, 1.1.1.94), encoded by B599_0976. KEGG R00842.
- H(+) + NADPH + glycerone phosphate <-> NADP(+) + sn-glycerol 3-phosphate(2-) in the intracellular. sn-Glycerol-3-phosphate:NADP+ 2-oxidoreductase (EC 1.1.1.261, 1.1.1.94), encoded by B599_0976. KEGG R00844.
- H(+) + CMP + 3-(3-sn-phosphatidyl)-sn-glycerol 1-phosphate <-> a CDP-diacylglycerol + sn-glycerol 3-phosphate(2-) in the intracellular. CDP-diacylglycerol:sn-glycerol-3-phosphate 3-phosphatidyltransferase (EC 2.7.8.5), encoded by B599_0142 or B599_0878. KEGG R01801.
- ethanolamine + 3-sn-phosphatidyl-L-serine <-> sn-glycero-3-phosphoethanolamine zwitterion + L-serine in the intracellular. L-1-phosphatidylethanolamine:L-serine phosphatidyltransferase (EC 2.7.8.29), encoded by B599_0993. KEGG R07376.
- H(+) + 3-sn-phosphatidyl-L-serine <-> CO(2) + sn-glycero-3-phosphoethanolamine zwitterion in the intracellular. Phsophatidyl-L-serine carboxy-lyase (EC 4.1.1.65), encoded by B599_0993. KEGG R02055.

Genes: B599_0833, B599_0196, B599_0899, B599_0862, B599_0866, B599_0976, B599_0198, B599_0993, B599_0142, B599_0878